AGORA2 Klebsiella pneumoniae DMC0526: Propanoate metabolism
Organism: Klebsiella pneumoniae DMC0526
15 reactions and 44 genes.
Reactions are grouped by the subsystem they have in other AGORA2 strains.

1. S Propane 1 2 diol dehydratase, EC 4.2.1.28
   (S)-propane-1,2-diol → H2O + Propanal  (cytoplasm)
   Genes: HK54_RS14655 or WP_002915744.1 or WP_002917676.1 or HK54_RS04720 or HK54_RS14645 or WP_002915750.1 or HK54_RS04730 or WP_002915746.1 or HK54_RS14650 or HK54_RS04725

2. 1,3-propanediol dehydrogenase, EC 1.1.1.202
   3-Hydroxypropanal + H+ + NADH → Propane-1,3-diol + NAD+  (cytoplasm)

3. 2-Hydroxybutyrate:NAD+ Oxidoreductase, EC 1.1.1.27
   2-Hydroxybutyrate + NAD+ ⇌ 2-Oxobutanoate + H+ + NADH  (cytoplasm)
   Genes: WP_002904491.1 or HK54_RS20145 or HK54_RS11945 or HK54_RS05590

4. 2-Oxobutanoate formate lyase, EC 2.3.1.54
   2-Oxobutanoate + CoA → Formate + Propanoyl-CoA  (cytoplasm)
   Genes: HK54_RS10100 or HK54_RS20510 or HK54_RS21870 or HK54_RS00965

5. 2-Methylcitrate Synthase, EC 2.3.3.5
   H2O + Oxaloacetate + Propanoyl-CoA → 2-methylcitrate(3-) + CoA + H+  (cytoplasm)
   Genes: HK54_RS25010

6. Propanoyl-CoA:FAD 2,3-oxidoreductase
   FAD + Propanoyl-CoA ⇌ FADH2 + acryloyl-CoA(4-)  (cytoplasm)
   Genes: WP_004151338.1 or HK54_RS15300 or HK54_RS15310

7. Phosphate acetyltransferase, EC 2.3.1.8
   phosphate + Propanoyl-CoA → CoA + Propanoyl phosphate  (cytoplasm)
   Genes: WP_002913722.1 or HK54_RS11235 or WP_002913196.1

8. Propionate kinase, EC 2.7.2.1
   ADP + Propanoyl phosphate ⇌ ATP + Propionate  (cytoplasm)
   Genes: WP_002913195.1 or HK54_RS00970 or HK54_RS11240 or HK54_RS00970 or WP_002915859.1 or HK54_RS14570 or WP_002915859.1 or HK54_RS00970

9. Acetate Coenzyme A Ligase (ADP-Forming), EC 6.2.1.13
   ATP + CoA + Propionate → ADP + phosphate + Propanoyl-CoA  (cytoplasm)
   Genes: unknown gene and (HK54_RS25425 or WP_002885145.1)

10. S 2 Methyl 3 oxopropanoyl CoA pyruvate carboxyltransferase
   (S)-methylmalonyl-CoA(5-) + Pyruvate ⇌ Oxaloacetate + Propanoyl-CoA  (cytoplasm)
   Genes: WP_002886928.1 or HK54_RS13510

11. Malonyl CoA pyruvate carboxytransferase
   Malonyl-CoA + Pyruvate ⇌ Acetyl-CoA + Oxaloacetate  (cytoplasm)
   Genes: HK54_RS13510 or WP_002886928.1

12. 3-Hydroxypropionate Dehydrogenase, EC 1.1.1.59
   3-hydroxypropionate + NAD+ ⇌ H+ + 3-oxopropanoate + NADH  (cytoplasm)
   Genes: HK54_RS21130

13. 3-Oxopropanoate:NADP+ oxidoreductase (decarboxylating, CoA-acetylating)
   CoA + 3-oxopropanoate + NADP+ ⇌ H+ + Malonyl-CoA + NADPH  (cytoplasm)
   Genes: WP_002905425.1 or HK54_RS26285 or WP_002913227.1 or WP_002920570.1 or HK54_RS08270

14. Acetoacetyl Coenzyme A:Acetate Coa-Transferase, EC 6.2.1.16
   Acetoacetate + ATP + CoA → Acetoacetyl-CoA + AMP + Diphosphate  (cytoplasm)
   Genes: (WP_002910904.1 or HK54_RS01130 or WP_004150815.1) and unknown gene

15. methylmalonyl-CoA epimerase, EC 5.1.99.1
   (R)-methylmalonyl-CoA(5-) ⇌ (S)-methylmalonyl-CoA(5-)  (cytoplasm)
   Genes: HK54_RS26370

Genes: HK54_RS14655, WP_002915744.1, WP_002917676.1, HK54_RS04720, HK54_RS14645, WP_002915750.1, HK54_RS04730, WP_002915746.1, HK54_RS14650, HK54_RS04725, WP_002904491.1, HK54_RS20145, HK54_RS11945, HK54_RS05590, HK54_RS21130, WP_002910904.1, HK54_RS01130, WP_004150815.1, HK54_RS25425, WP_002885145.1, HK54_RS13510, WP_002886928.1, HK54_RS25010, HK54_RS26370, WP_002905425.1, HK54_RS26285, WP_002913227.1, WP_002920570.1, HK54_RS08270, HK54_RS10100, HK54_RS20510, HK54_RS21870, HK54_RS00965, WP_002913195.1, HK54_RS00970, HK54_RS11240, WP_002915859.1, HK54_RS14570, WP_004151338.1, HK54_RS15300, HK54_RS15310, WP_002913722.1, HK54_RS11235, WP_002913196.1